Pathway: Metabolic pathways - Nibribacter ruber (part 1 of 7)
KEGG pathway nib01100
Organism: Nibribacter ruber (Prokaryotes > Bacteria > Bacteroidota > Nibribacter)
Projected from a reference pathway through KEGG orthologs, so not all of it need apply to this organism.
Class: Pathway map

[Fatty acid biosynthesis, elongation (module M00083, complete in this genome)]
(1) Acetyl-[acyl-carrier protein] + Malonyl-[acyl-carrier protein] <=> Acetoacetyl-[acp]. Acetyl-[acyl-carrier protein] + Malonyl-[acyl-carrier protein] <=> Acetoacetyl-[acp] + CO2 + Acyl-carrier protein (R04355, EC 2.3.1.179). Catalysed by 3-oxoacyl-[acyl-carrier-protein] synthase II: GU926_04255, fabF (GU926_16895).
(2) Acetoacetyl-[acp] <=> (3R)-3-Hydroxybutanoyl-[acyl-carrier protein]. (3R)-3-Hydroxybutanoyl-[acyl-carrier protein] + NADP+ <=> Acetoacetyl-[acp] + NADPH + H+ (R04533, EC 1.1.1.100). Catalysed by 3-oxoacyl-[acyl-carrier protein] reductase: GU926_13610, fabG (GU926_17545).
(3) (3R)-3-Hydroxybutanoyl-[acyl-carrier protein] <=> But-2-enoyl-[acyl-carrier protein]. (3R)-3-Hydroxybutanoyl-[acyl-carrier protein] <=> But-2-enoyl-[acyl-carrier protein] + H2O (R04428, EC 4.2.1.59). Catalysed by UDP-3-O-[3-hydroxymyristoyl] N-acetylglucosamine deacetylase / 3-hydroxyacyl-[acyl-carrier-protein] dehydratase: GU926_16205.
(4) But-2-enoyl-[acyl-carrier protein] <=> Butyryl-[acp]. Butyryl-[acp] + NAD+ <=> But-2-enoyl-[acyl-carrier protein] + NADH + H+ (R04429, EC 1.3.1.9). Catalysed by enoyl-[acyl-carrier protein] reductase I: GU926_07085; enoyl-[acyl-carrier protein] reductase II: GU926_11970. Alternatively: Butyryl-[acp] + NADP+ <=> But-2-enoyl-[acyl-carrier protein] + NADPH + H+ (R04430, EC 1.3.1.10). Catalysed by enoyl-[acyl-carrier protein] reductase I: GU926_07085.
(5) Butyryl-[acp] + Malonyl-[acyl-carrier protein] <=> 3-Oxohexanoyl-[acp]. Butyryl-[acp] + Malonyl-[acyl-carrier protein] <=> 3-Oxohexanoyl-[acp] + CO2 + Acyl-carrier protein (R04952, EC 2.3.1.179). Catalysed by 3-oxoacyl-[acyl-carrier-protein] synthase II: GU926_04255, fabF.
(6) 3-Oxohexanoyl-[acp] <=> (3R)-3-Hydroxyhexanoyl-[acyl-carrier protein]. (3R)-3-Hydroxyhexanoyl-[acyl-carrier protein] + NADP+ <=> 3-Oxohexanoyl-[acp] + NADPH + H+ (R04953, EC 1.1.1.100). Catalysed by 3-oxoacyl-[acyl-carrier protein] reductase: GU926_13610, fabG.
(7) (3R)-3-Hydroxyhexanoyl-[acyl-carrier protein] <=> trans-Hex-2-enoyl-[acp]. (3R)-3-Hydroxyhexanoyl-[acyl-carrier protein] <=> trans-Hex-2-enoyl-[acp] + H2O (R04954, EC 4.2.1.59). Catalysed by UDP-3-O-[3-hydroxymyristoyl] N-acetylglucosamine deacetylase / 3-hydroxyacyl-[acyl-carrier-protein] dehydratase: GU926_16205.
(8) trans-Hex-2-enoyl-[acp] <=> Hexanoyl-[acp]. Hexanoyl-[acp] + NAD+ <=> trans-Hex-2-enoyl-[acp] + NADH + H+ (R04955, EC 1.3.1.9). Catalysed by enoyl-[acyl-carrier protein] reductase I: GU926_07085; enoyl-[acyl-carrier protein] reductase II: GU926_11970. Alternatively: Hexanoyl-[acp] + NADP+ <=> trans-Hex-2-enoyl-[acp] + NADPH + H+ (R04956, EC 1.3.1.10). Catalysed by enoyl-[acyl-carrier protein] reductase I: GU926_07085.
(9) Hexanoyl-[acp] + Malonyl-[acyl-carrier protein] <=> 3-Oxooctanoyl-[acp]. Hexanoyl-[acp] + Malonyl-[acyl-carrier protein] <=> 3-Oxooctanoyl-[acp] + CO2 + Acyl-carrier protein (R04957, EC 2.3.1.179). Catalysed by 3-oxoacyl-[acyl-carrier-protein] synthase II: GU926_04255, fabF.
(10) 3-Oxooctanoyl-[acp] <=> (3R)-3-Hydroxyoctanoyl-[acyl-carrier protein]. (3R)-3-Hydroxyoctanoyl-[acyl-carrier protein] + NADP+ <=> 3-Oxooctanoyl-[acp] + NADPH + H+ (R04536, EC 1.1.1.100). Catalysed by 3-oxoacyl-[acyl-carrier protein] reductase: GU926_13610, fabG.
(11) (3R)-3-Hydroxyoctanoyl-[acyl-carrier protein] <=> trans-Oct-2-enoyl-[acp]. (3R)-3-Hydroxyoctanoyl-[acyl-carrier protein] <=> trans-Oct-2-enoyl-[acp] + H2O (R04537, EC 4.2.1.59). Catalysed by UDP-3-O-[3-hydroxymyristoyl] N-acetylglucosamine deacetylase / 3-hydroxyacyl-[acyl-carrier-protein] dehydratase: GU926_16205.
(12) trans-Oct-2-enoyl-[acp] <=> Octanoyl-[acp]. Octanoyl-[acp] + NAD+ <=> trans-Oct-2-enoyl-[acp] + NADH + H+ (R04958, EC 1.3.1.9). Catalysed by enoyl-[acyl-carrier protein] reductase I: GU926_07085; enoyl-[acyl-carrier protein] reductase II: GU926_11970. Alternatively: Octanoyl-[acp] + NADP+ <=> trans-Oct-2-enoyl-[acp] + NADPH + H+ (R04959, EC 1.3.1.10). Catalysed by enoyl-[acyl-carrier protein] reductase I: GU926_07085.
(13) Octanoyl-[acp] + Malonyl-[acyl-carrier protein] <=> 3-Oxodecanoyl-[acp]. Octanoyl-[acp] + Malonyl-[acyl-carrier protein] <=> 3-Oxodecanoyl-[acp] + CO2 + Acyl-carrier protein (R04960, EC 2.3.1.179). Catalysed by 3-oxoacyl-[acyl-carrier-protein] synthase II: GU926_04255, fabF.
(14) 3-Oxodecanoyl-[acp] <=> (3R)-3-Hydroxydecanoyl-[acyl-carrier protein]. (3R)-3-Hydroxydecanoyl-[acyl-carrier protein] + NADP+ <=> 3-Oxodecanoyl-[acp] + NADPH (R04534, EC 1.1.1.100). Catalysed by 3-oxoacyl-[acyl-carrier protein] reductase: GU926_13610, fabG.
(15) (3R)-3-Hydroxydecanoyl-[acyl-carrier protein] <=> trans-Dec-2-enoyl-[acp]. (3R)-3-Hydroxydecanoyl-[acyl-carrier protein] <=> trans-Dec-2-enoyl-[acp] + H2O (R04535, EC 4.2.1.59). Catalysed by UDP-3-O-[3-hydroxymyristoyl] N-acetylglucosamine deacetylase / 3-hydroxyacyl-[acyl-carrier-protein] dehydratase: GU926_16205.
(16) trans-Dec-2-enoyl-[acp] <=> Decanoyl-[acp]. Decanoyl-[acp] + NAD+ <=> trans-Dec-2-enoyl-[acp] + NADH + H+ (R04961, EC 1.3.1.9). Catalysed by enoyl-[acyl-carrier protein] reductase I: GU926_07085; enoyl-[acyl-carrier protein] reductase II: GU926_11970. Alternatively: Decanoyl-[acp] + NADP+ <=> trans-Dec-2-enoyl-[acp] + NADPH + H+ (R04962, EC 1.3.1.10). Catalysed by enoyl-[acyl-carrier protein] reductase I: GU926_07085.
(17) Decanoyl-[acp] + Malonyl-[acyl-carrier protein] <=> 3-Oxododecanoyl-[acp]. Decanoyl-[acp] + Malonyl-[acyl-carrier protein] <=> 3-Oxododecanoyl-[acp] + CO2 + Acyl-carrier protein (R04963, EC 2.3.1.179). Catalysed by 3-oxoacyl-[acyl-carrier-protein] synthase II: GU926_04255, fabF.
(18) 3-Oxododecanoyl-[acp] <=> (3R)-3-Hydroxydodecanoyl-[acyl-carrier protein]. (3R)-3-Hydroxydodecanoyl-[acyl-carrier protein] + NADP+ <=> 3-Oxododecanoyl-[acp] + NADPH + H+ (R04964, EC 1.1.1.100). Catalysed by 3-oxoacyl-[acyl-carrier protein] reductase: GU926_13610, fabG.
(19) (3R)-3-Hydroxydodecanoyl-[acyl-carrier protein] <=> trans-Dodec-2-enoyl-[acp]. (3R)-3-Hydroxydodecanoyl-[acyl-carrier protein] <=> trans-Dodec-2-enoyl-[acp] + H2O (R04965, EC 4.2.1.59). Catalysed by UDP-3-O-[3-hydroxymyristoyl] N-acetylglucosamine deacetylase / 3-hydroxyacyl-[acyl-carrier-protein] dehydratase: GU926_16205.
(20) trans-Dodec-2-enoyl-[acp] <=> Dodecanoyl-[acyl-carrier protein]. Dodecanoyl-[acyl-carrier protein] + NAD+ <=> trans-Dodec-2-enoyl-[acp] + NADH + H+ (R04724, EC 1.3.1.9). Catalysed by enoyl-[acyl-carrier protein] reductase I: GU926_07085; enoyl-[acyl-carrier protein] reductase II: GU926_11970. Alternatively: Dodecanoyl-[acyl-carrier protein] + NADP+ <=> trans-Dodec-2-enoyl-[acp] + NADPH + H+ (R04725, EC 1.3.1.10). Catalysed by enoyl-[acyl-carrier protein] reductase I: GU926_07085.
(21) Dodecanoyl-[acyl-carrier protein] + Malonyl-[acyl-carrier protein] <=> 3-Oxotetradecanoyl-[acp]. Dodecanoyl-[acyl-carrier protein] + Malonyl-[acyl-carrier protein] <=> 3-Oxotetradecanoyl-[acp] + CO2 + Acyl-carrier protein (R04726, EC 2.3.1.179). Catalysed by 3-oxoacyl-[acyl-carrier-protein] synthase II: GU926_04255, fabF.
(22) 3-Oxotetradecanoyl-[acp] <=> (3R)-3-Hydroxytetradecanoyl-[acyl-carrier protein]. (3R)-3-Hydroxytetradecanoyl-[acyl-carrier protein] + NADP+ <=> 3-Oxotetradecanoyl-[acp] + NADPH + H+ (R04566, EC 1.1.1.100). Catalysed by 3-oxoacyl-[acyl-carrier protein] reductase: GU926_13610, fabG.
(23) (3R)-3-Hydroxytetradecanoyl-[acyl-carrier protein] <=> trans-Tetradec-2-enoyl-[acp]. (3R)-3-Hydroxytetradecanoyl-[acyl-carrier protein] <=> trans-Tetradec-2-enoyl-[acp] + H2O (R04568, EC 4.2.1.59). Catalysed by UDP-3-O-[3-hydroxymyristoyl] N-acetylglucosamine deacetylase / 3-hydroxyacyl-[acyl-carrier-protein] dehydratase: GU926_16205.
(24) trans-Tetradec-2-enoyl-[acp] <=> Tetradecanoyl-[acp]. Tetradecanoyl-[acp] + NAD+ <=> trans-Tetradec-2-enoyl-[acp] + NADH + H+ (R04966, EC 1.3.1.9). Catalysed by enoyl-[acyl-carrier protein] reductase I: GU926_07085; enoyl-[acyl-carrier protein] reductase II: GU926_11970. Alternatively: Tetradecanoyl-[acp] + NADP+ <=> trans-Tetradec-2-enoyl-[acp] + NADPH + H+ (R04967, EC 1.3.1.10). Catalysed by enoyl-[acyl-carrier protein] reductase I: GU926_07085.
(25) Tetradecanoyl-[acp] + Malonyl-[acyl-carrier protein] <=> 3-Oxohexadecanoyl-[acp]. Tetradecanoyl-[acp] + Malonyl-[acyl-carrier protein] <=> 3-Oxohexadecanoyl-[acp] + CO2 + Acyl-carrier protein (R04968, EC 2.3.1.179). Catalysed by 3-oxoacyl-[acyl-carrier-protein] synthase II: GU926_04255, fabF.
(26) 3-Oxohexadecanoyl-[acp] <=> (3R)-3-Hydroxypalmitoyl-[acyl-carrier protein]. (3R)-3-Hydroxypalmitoyl-[acyl-carrier protein] + NADP+ <=> 3-Oxohexadecanoyl-[acp] + NADPH + H+ (R04543, EC 1.1.1.100). Catalysed by 3-oxoacyl-[acyl-carrier protein] reductase: GU926_13610, fabG.
(27) (3R)-3-Hydroxypalmitoyl-[acyl-carrier protein] <=> trans-Hexadec-2-enoyl-[acp]. (3R)-3-Hydroxypalmitoyl-[acyl-carrier protein] <=> trans-Hexadec-2-enoyl-[acp] + H2O (R04544, EC 4.2.1.59). Catalysed by UDP-3-O-[3-hydroxymyristoyl] N-acetylglucosamine deacetylase / 3-hydroxyacyl-[acyl-carrier-protein] dehydratase: GU926_16205.
(28) trans-Hexadec-2-enoyl-[acp] <=> Hexadecanoyl-[acp]. Hexadecanoyl-[acp] + NAD+ <=> trans-Hexadec-2-enoyl-[acp] + NADH + H+ (R04969, EC 1.3.1.9). Catalysed by enoyl-[acyl-carrier protein] reductase I: GU926_07085; enoyl-[acyl-carrier protein] reductase II: GU926_11970. Alternatively: Hexadecanoyl-[acp] + NADP+ <=> trans-Hexadec-2-enoyl-[acp] + NADPH + H+ (R04970, EC 1.3.1.10). Catalysed by enoyl-[acyl-carrier protein] reductase I: GU926_07085.

[Citrate cycle (TCA cycle, Krebs cycle) (module M00009, complete in this genome)]
(1) Acetyl-CoA + Oxaloacetate <=> Citrate. Citrate + CoA <=> Acetyl-CoA + H2O + Oxaloacetate (R00351, EC 2.3.3.1). Catalysed by citrate synthase: GU926_03220.
(2) Citrate <=> Isocitrate. Citrate <=> cis-Aconitate + H2O (R01325, EC 4.2.1.3). Catalysed by aconitate hydratase A / 2-methylisocitrate dehydratase: GU926_05245. Then: Isocitrate <=> cis-Aconitate + H2O (R01900, EC 4.2.1.3). Catalysed by aconitate hydratase A / 2-methylisocitrate dehydratase: GU926_05245. Alternatively: Citrate <=> Isocitrate (R01324, EC 4.2.1.3). Catalysed by aconitate hydratase A / 2-methylisocitrate dehydratase: GU926_05245.
(3) Isocitrate <=> 2-Oxoglutarate. Isocitrate + NADP+ <=> Oxalosuccinate + NADPH + H+ (R01899, EC 1.1.1.42). Catalysed by isocitrate dehydrogenase: GU926_09315. Then: Oxalosuccinate <=> 2-Oxoglutarate + CO2 (R00268, EC 1.1.1.42). Catalysed by isocitrate dehydrogenase: GU926_09315. Alternatively: Isocitrate + NADP+ <=> 2-Oxoglutarate + CO2 + NADPH + H+ (R00267, EC 1.1.1.42). Catalysed by isocitrate dehydrogenase: GU926_09315. Alternatively: Isocitrate + NAD+ <=> 2-Oxoglutarate + CO2 + NADH + H+ (R00709, EC 1.1.1.41). Catalysed by isocitrate dehydrogenase (NAD+): GU926_12915.
(4) 2-Oxoglutarate + Enzyme N6-(lipoyl)lysine => [Dihydrolipoyllysine-residue succinyltransferase] S-succinyldihydrolipoyllysine. 2-Oxoglutarate + Thiamin diphosphate <=> 3-Carboxy-1-hydroxypropyl-ThPP + CO2 (R00621, EC 1.2.4.2). Catalysed by 2-oxoglutarate dehydrogenase E1 component: GU926_10345. Then: 3-Carboxy-1-hydroxypropyl-ThPP + Enzyme N6-(lipoyl)lysine <=> [Dihydrolipoyllysine-residue succinyltransferase] S-succinyldihydrolipoyllysine + Thiamin diphosphate (R03316, EC 1.2.4.2). Catalysed by 2-oxoglutarate dehydrogenase E1 component: GU926_10345. Alternatively: 2-Oxoglutarate + Enzyme N6-(lipoyl)lysine <=> [Dihydrolipoyllysine-residue succinyltransferase] S-succinyldihydrolipoyllysine + CO2 (R01700, EC 1.2.4.2). Catalysed by 2-oxoglutarate dehydrogenase E1 component: GU926_10345.
(5) [Dihydrolipoyllysine-residue succinyltransferase] S-succinyldihydrolipoyllysine => Succinyl-CoA + Enzyme N6-(dihydrolipoyl)lysine. Succinyl-CoA + Enzyme N6-(dihydrolipoyl)lysine <=> CoA + [Dihydrolipoyllysine-residue succinyltransferase] S-succinyldihydrolipoyllysine (R02570, EC 2.3.1.61). Catalysed by 2-oxoglutarate dehydrogenase E2 component (dihydrolipoamide succinyltransferase): odhB (GU926_10340), GU926_16175.
(6) Enzyme N6-(dihydrolipoyl)lysine <=> Enzyme N6-(lipoyl)lysine. Enzyme N6-(dihydrolipoyl)lysine + NAD+ <=> Enzyme N6-(lipoyl)lysine + NADH + H+ (R07618, EC 1.8.1.4). Catalysed by dihydrolipoyl dehydrogenase: lpdA (GU926_10335), lpdA (GU926_17700).
(7) Succinyl-CoA <=> Succinate. ATP + Succinate + CoA <=> ADP + Orthophosphate + Succinyl-CoA (R00405, EC 6.2.1.5). Catalysed by succinyl-CoA synthetase alpha subunit: sucD (GU926_09040); succinyl-CoA synthetase beta subunit: sucC (GU926_05130).
(8) Succinate <=> Fumarate. Quinone + Succinate <=> Hydroquinone + Fumarate (R02164, EC 1.3.5.1). Catalysed by succinate dehydrogenase flavoprotein subunit: sdhA (GU926_05325); succinate dehydrogenase iron-sulfur subunit: GU926_05330; succinate dehydrogenase cytochrome b subunit: GU926_05320.
(9) Fumarate <=> (S)-Malate. (S)-Malate <=> Fumarate + H2O (R01082, EC 4.2.1.2). Catalysed by fumarate hydratase, class II: fumC (GU926_12105).
(10) (S)-Malate <=> Oxaloacetate. (S)-Malate + NAD+ <=> Oxaloacetate + NADH + H+ (R00342, EC 1.1.1.37). Catalysed by malate dehydrogenase: mdh (GU926_07135). Alternatively: (S)-Malate + Quinone <=> Oxaloacetate + Hydroquinone (R00361, EC 1.1.5.4). Catalysed by malate dehydrogenase (quinone): GU926_01730.

[Tetrahydrofolate biosynthesis, GTP => THF (module M00126, complete in this genome)]
(1) GTP <=> Formamidopyrimidine nucleoside triphosphate. GTP + H2O <=> Formamidopyrimidine nucleoside triphosphate (R00428, EC 3.5.4.16). Catalysed by GTP cyclohydrolase IA: folE (GU926_15940).
(2) Formamidopyrimidine nucleoside triphosphate <=> 2,5-Diaminopyrimidine nucleoside triphosphate. Formamidopyrimidine nucleoside triphosphate + H2O <=> 2,5-Diaminopyrimidine nucleoside triphosphate + Formate (R05046, EC 3.5.4.16). Catalysed by GTP cyclohydrolase IA: folE.
(3) 2,5-Diaminopyrimidine nucleoside triphosphate <=> 2,5-Diamino-6-(5'-triphosphoryl-3',4'-trihydroxy-2'-oxopentyl)-amino-4-oxopyrimidine (R05048, EC 3.5.4.16). Catalysed by GTP cyclohydrolase IA: folE.
(4) 2,5-Diamino-6-(5'-triphosphoryl-3',4'-trihydroxy-2'-oxopentyl)-amino-4-oxopyrimidine <=> 7,8-Dihydroneopterin 3'-triphosphate. 7,8-Dihydroneopterin 3'-triphosphate + H2O <=> 2,5-Diamino-6-(5'-triphosphoryl-3',4'-trihydroxy-2'-oxopentyl)-amino-4-oxopyrimidine (R04639, EC 3.5.4.16). Catalysed by GTP cyclohydrolase IA: folE.
(5) 7,8-Dihydroneopterin 3'-triphosphate <=> Dihydroneopterin phosphate. Reaction R04638. No gene is listed for this step.
(6) Dihydroneopterin phosphate <=> 7,8-Dihydroneopterin. Reaction R04621. No gene is listed for this step.
- Alternative to steps 5-6: 7,8-Dihydroneopterin 3'-triphosphate <=> 7,8-Dihydroneopterin. 7,8-Dihydroneopterin 3'-triphosphate + 3 H2O <=> 7,8-Dihydroneopterin + 3 Orthophosphate (R04620, EC 3.1.3.1). Catalysed by alkaline phosphatase D: GU926_12745.
(7) 7,8-Dihydroneopterin <=> 6-(Hydroxymethyl)-7,8-dihydropterin. 7,8-Dihydroneopterin <=> Glycolaldehyde + 6-(Hydroxymethyl)-7,8-dihydropterin (R03504, EC 4.1.2.25). Catalysed by 7,8-dihydroneopterin aldolase/epimerase/oxygenase: folB (GU926_16080).
(8) 6-(Hydroxymethyl)-7,8-dihydropterin <=> 6-Hydroxymethyl-7,8-dihydropterin diphosphate. ATP + 6-(Hydroxymethyl)-7,8-dihydropterin <=> AMP + 6-Hydroxymethyl-7,8-dihydropterin diphosphate (R03503, EC 2.7.6.3). Catalysed by 2-amino-4-hydroxy-6-hydroxymethyldihydropteridine diphosphokinase: folK (GU926_05300).
(9) From the product of step 7: 6-(Hydroxymethyl)-7,8-dihydropterin <=> Dihydropteroate. 6-(Hydroxymethyl)-7,8-dihydropterin + 4-Aminobenzoate <=> Dihydropteroate + H2O (R03066, EC 2.5.1.15). Catalysed by dihydropteroate synthase: folP (GU926_14205).
(10) From the product of step 8: 6-Hydroxymethyl-7,8-dihydropterin diphosphate <=> Dihydropteroate. 6-Hydroxymethyl-7,8-dihydropterin diphosphate + 4-Aminobenzoate <=> Diphosphate + Dihydropteroate (R03067, EC 2.5.1.15). Catalysed by dihydropteroate synthase: folP.
(11) Dihydropteroate <=> Dihydrofolate. ATP + Dihydropteroate + L-Glutamate <=> ADP + Orthophosphate + Dihydrofolate (R02237, EC 6.3.2.12, 6.3.2.17). Catalysed by dihydrofolate synthase / folylpolyglutamate synthase: GU926_02305.
(12) Dihydrofolate <=> Tetrahydrofolate. Tetrahydrofolate + NAD+ <=> Dihydrofolate + NADH + H+ (R00936, EC 1.5.1.3). Catalysed by dihydrofolate reductase: GU926_05975. Alternatively: Tetrahydrofolate + NADP+ <=> Dihydrofolate + NADPH + H+ (R00939, EC 1.5.1.3). Catalysed by dihydrofolate reductase: GU926_05975.

[Heme biosynthesis, plants and bacteria, glutamate => heme (module M00121, complete in this genome)]
(1) L-Glutamate <=> L-Glutamyl-tRNA(Glu). tRNA(Glu) + L-Glutamate + ATP <=> L-Glutamyl-tRNA(Glu) + Diphosphate + AMP (R05578, EC 6.1.1.17). Catalysed by glutamyl-tRNA synthetase: GU926_12490.
(2) L-Glutamyl-tRNA(Glu) <=> (S)-4-Amino-5-oxopentanoate. L-Glutamyl-tRNA(Glu) + NADPH + H+ <=> (S)-4-Amino-5-oxopentanoate + tRNA(Glu) + NADP+ (R04109, EC 1.2.1.70). Catalysed by glutamyl-tRNA reductase: GU926_05835, GU926_13020.
(3) (S)-4-Amino-5-oxopentanoate <=> 5-Aminolevulinate. 5-Aminolevulinate <=> (S)-4-Amino-5-oxopentanoate (R02272, EC 5.4.3.8). Catalysed by glutamate-1-semialdehyde 2,1-aminomutase: hemL (GU926_01065).
(4) 5-Aminolevulinate <=> Porphobilinogen. 2 5-Aminolevulinate <=> Porphobilinogen + 2 H2O (R00036, EC 4.2.1.24). Catalysed by porphobilinogen synthase: hemB (GU926_14040).
(5) Porphobilinogen <=> Hydroxymethylbilane. 4 Porphobilinogen + H2O <=> Hydroxymethylbilane + 4 Ammonia (R00084, EC 2.5.1.61). Catalysed by hydroxymethylbilane synthase: hemC (GU926_16690).
(6) Hydroxymethylbilane <=> Uroporphyrinogen III. Hydroxymethylbilane <=> Uroporphyrinogen III + H2O (R03165, EC 4.2.1.75). Catalysed by uroporphyrinogen-III synthase: GU926_10745.
(7) Uroporphyrinogen III <=> Coproporphyrinogen III. Uroporphyrinogen III <=> Coproporphyrinogen III + 4 CO2 (R03197, EC 4.1.1.37). Catalysed by uroporphyrinogen decarboxylase: hemE (GU926_17475).
(8) Coproporphyrinogen III <=> Protoporphyrinogen IX. Coproporphyrinogen III + Oxygen <=> Protoporphyrinogen IX + 2 CO2 + 2 H2O (R03220, EC 1.3.3.3). Catalysed by coproporphyrinogen III oxidase: hemF (GU926_02665). Alternatively: Coproporphyrinogen III + 2 S-Adenosyl-L-methionine <=> Protoporphyrinogen IX + 2 CO2 + 2 L-Methionine + 2 5'-Deoxyadenosine (R06895, EC 1.3.98.3). Catalysed by oxygen-independent coproporphyrinogen III oxidase: hemN (GU926_14010).
(9) Protoporphyrinogen IX <=> Protoporphyrin. Protoporphyrinogen IX + 3 Oxygen <=> Protoporphyrin + 3 Hydrogen peroxide (R03222, EC 1.3.3.4). Catalysed by protoporphyrinogen/coproporphyrinogen III oxidase: hemG (GU926_06320). Alternatively: Protoporphyrinogen IX + 3 Acceptor <=> Protoporphyrin + 3 Reduced acceptor (R12605, EC 1.3.99.-). Catalysed by protoporphyrinogen IX oxidase: GU926_14015.
(10) Protoporphyrin <=> Heme. Protoporphyrin + Fe2+ <=> Heme + 2 H+ (R00310, EC 4.98.1.1). Catalysed by protoporphyrin/coproporphyrin ferrochelatase: GU926_10300.

[De novo purine biosynthesis, PRPP + glutamine => IMP (module M00048, complete in this genome)]
(1) 5-Phospho-alpha-D-ribose 1-diphosphate + L-Glutamine <=> 5-Phosphoribosylamine. 5-Phosphoribosylamine + Diphosphate + L-Glutamate <=> L-Glutamine + 5-Phospho-alpha-D-ribose 1-diphosphate + H2O (R01072, EC 2.4.2.14). Catalysed by amidophosphoribosyltransferase: GU926_17730.
(2) 5-Phosphoribosylamine <=> 5'-Phosphoribosylglycinamide. ATP + 5-Phosphoribosylamine + Glycine <=> ADP + Orthophosphate + 5'-Phosphoribosylglycinamide (R04144, EC 6.3.4.13). Catalysed by phosphoribosylamine---glycine ligase: purD (GU926_16860).
(3) 5'-Phosphoribosylglycinamide <=> 5'-Phosphoribosyl-N-formylglycinamide. 10-Formyltetrahydrofolate + 5'-Phosphoribosylglycinamide <=> Tetrahydrofolate + 5'-Phosphoribosyl-N-formylglycinamide (R04325, EC 2.1.2.2). Catalysed by phosphoribosylglycinamide formyltransferase 1: purN (GU926_08800).
(4) 5'-Phosphoribosyl-N-formylglycinamide <=> 2-(Formamido)-N1-(5'-phosphoribosyl)acetamidine. ATP + 5'-Phosphoribosyl-N-formylglycinamide + L-Glutamine + H2O <=> ADP + Orthophosphate + 2-(Formamido)-N1-(5'-phosphoribosyl)acetamidine + L-Glutamate (R04463, EC 6.3.5.3). Catalysed by phosphoribosylformylglycinamidine synthase subunit PurS: purS (GU926_09745); phosphoribosylformylglycinamidine synthase subunit PurQ / glutaminase: purQ (GU926_09720); phosphoribosylformylglycinamidine synthase subunit PurL: purL (GU926_08580).
(5) 2-(Formamido)-N1-(5'-phosphoribosyl)acetamidine <=> Aminoimidazole ribotide. ATP + 2-(Formamido)-N1-(5'-phosphoribosyl)acetamidine <=> ADP + Orthophosphate + Aminoimidazole ribotide (R04208, EC 6.3.3.1). Catalysed by phosphoribosylformylglycinamidine cyclo-ligase: GU926_12700.
(6) Aminoimidazole ribotide <=> 5-Carboxyamino-1-(5-phospho-D-ribosyl)imidazole. ATP + Aminoimidazole ribotide + HCO3- <=> ADP + Orthophosphate + 5-Carboxyamino-1-(5-phospho-D-ribosyl)imidazole (R07404, EC 6.3.4.18). Catalysed by 5-(carboxyamino)imidazole ribonucleotide synthase: GU926_17490.
(7) 5-Carboxyamino-1-(5-phospho-D-ribosyl)imidazole <=> 1-(5-Phospho-D-ribosyl)-5-amino-4-imidazolecarboxylate (R07405, EC 5.4.99.18). Catalysed by 5-(carboxyamino)imidazole ribonucleotide mutase: purE (GU926_17495).
(8) 1-(5-Phospho-D-ribosyl)-5-amino-4-imidazolecarboxylate <=> 1-(5'-Phosphoribosyl)-5-amino-4-(N-succinocarboxamide)-imidazole. ATP + 1-(5-Phospho-D-ribosyl)-5-amino-4-imidazolecarboxylate + L-Aspartate <=> ADP + Orthophosphate + 1-(5'-Phosphoribosyl)-5-amino-4-(N-succinocarboxamide)-imidazole (R04591, EC 6.3.2.6). Catalysed by phosphoribosylaminoimidazole-succinocarboxamide synthase: GU926_04290.
(9) 1-(5'-Phosphoribosyl)-5-amino-4-(N-succinocarboxamide)-imidazole <=> 1-(5'-Phosphoribosyl)-5-amino-4-imidazolecarboxamide. 1-(5'-Phosphoribosyl)-5-amino-4-(N-succinocarboxamide)-imidazole <=> Fumarate + 1-(5'-Phosphoribosyl)-5-amino-4-imidazolecarboxamide (R04559, EC 4.3.2.2). Catalysed by adenylosuccinate lyase: purB (GU926_06340).
(10) 1-(5'-Phosphoribosyl)-5-amino-4-imidazolecarboxamide <=> 1-(5'-Phosphoribosyl)-5-formamido-4-imidazolecarboxamide. 10-Formyltetrahydrofolate + 1-(5'-Phosphoribosyl)-5-amino-4-imidazolecarboxamide <=> Tetrahydrofolate + 1-(5'-Phosphoribosyl)-5-formamido-4-imidazolecarboxamide (R04560, EC 2.1.2.3). Catalysed by phosphoribosylaminoimidazolecarboxamide formyltransferase / IMP cyclohydrolase: purH (GU926_08795).
(11) 1-(5'-Phosphoribosyl)-5-formamido-4-imidazolecarboxamide <=> IMP. IMP + H2O <=> 1-(5'-Phosphoribosyl)-5-formamido-4-imidazolecarboxamide (R01127, EC 3.5.4.10). Catalysed by phosphoribosylaminoimidazolecarboxamide formyltransferase / IMP cyclohydrolase: purH.

[Histidine biosynthesis, PRPP => histidine (module M00026, complete in this genome)]
(1) 5-Phospho-alpha-D-ribose 1-diphosphate <=> 1-(5-Phospho-D-ribosyl)-ATP. 1-(5-Phospho-D-ribosyl)-ATP + Diphosphate <=> ATP + 5-Phospho-alpha-D-ribose 1-diphosphate (R01071, EC 2.4.2.17). Catalysed by ATP phosphoribosyltransferase: GU926_02345.
(2) 1-(5-Phospho-D-ribosyl)-ATP <=> Phosphoribosyl-AMP. 1-(5-Phospho-D-ribosyl)-ATP + H2O <=> Phosphoribosyl-AMP + Diphosphate (R04035, EC 3.6.1.31). Catalysed by phosphoribosyl-AMP cyclohydrolase / phosphoribosyl-ATP pyrophosphohydrolase: GU926_02380.
(3) Phosphoribosyl-AMP <=> 5-(5-Phospho-D-ribosylaminoformimino)-1-(5-phosphoribosyl)-imidazole-4-carboxamide. Phosphoribosyl-AMP + H2O <=> 5-(5-Phospho-D-ribosylaminoformimino)-1-(5-phosphoribosyl)-imidazole-4-carboxamide (R04037, EC 3.5.4.19). Catalysed by phosphoribosyl-AMP cyclohydrolase / phosphoribosyl-ATP pyrophosphohydrolase: GU926_02380.
(4) 5-(5-Phospho-D-ribosylaminoformimino)-1-(5-phosphoribosyl)-imidazole-4-carboxamide <=> N-(5'-Phospho-D-1'-ribulosylformimino)-5-amino-1-(5''-phospho-D-ribosyl)-4-imidazolecarboxamide (R04640, EC 5.3.1.16). Catalysed by phosphoribosylformimino-5-aminoimidazole carboxamide ribotide isomerase: hisA (GU926_02370).
(5) N-(5'-Phospho-D-1'-ribulosylformimino)-5-amino-1-(5''-phospho-D-ribosyl)-4-imidazolecarboxamide <=> D-erythro-1-(Imidazol-4-yl)glycerol 3-phosphate. N-(5'-Phospho-D-1'-ribulosylformimino)-5-amino-1-(5''-phospho-D-ribosyl)-4-imidazolecarboxamide + L-Glutamine <=> D-erythro-1-(Imidazol-4-yl)glycerol 3-phosphate + 1-(5'-Phosphoribosyl)-5-amino-4-imidazolecarboxamide + L-Glutamate (R04558, EC 4.3.2.10). Catalysed by imidazole glycerol-phosphate synthase subunit HisF: hisF (GU926_02375); imidazole glycerol-phosphate synthase subunit HisH: hisH (GU926_02365).
(6) D-erythro-1-(Imidazol-4-yl)glycerol 3-phosphate <=> 3-(Imidazol-4-yl)-2-oxopropyl phosphate. D-erythro-1-(Imidazol-4-yl)glycerol 3-phosphate <=> 3-(Imidazol-4-yl)-2-oxopropyl phosphate + H2O (R03457, EC 4.2.1.19). Catalysed by imidazoleglycerol-phosphate dehydratase / histidinol-phosphatase: hisB (GU926_02360).
(7) 3-(Imidazol-4-yl)-2-oxopropyl phosphate <=> L-Histidinol phosphate. L-Histidinol phosphate + 2-Oxoglutarate <=> 3-(Imidazol-4-yl)-2-oxopropyl phosphate + L-Glutamate (R03243, EC 2.6.1.9). Catalysed by histidinol-phosphate aminotransferase: hisC (GU926_02355).
(8) L-Histidinol phosphate <=> L-Histidinol. L-Histidinol phosphate + H2O <=> L-Histidinol + Orthophosphate (R03013, EC 3.1.3.15). Catalysed by imidazoleglycerol-phosphate dehydratase / histidinol-phosphatase: hisB.
(9) L-Histidinol <=> L-Histidinal. L-Histidinol + NAD+ <=> L-Histidinal + NADH + H+ (R03012, EC 1.1.1.23). Catalysed by histidinol dehydrogenase: hisD (GU926_02350).
(10) L-Histidinal <=> L-Histidine. L-Histidinal + H2O + NAD+ <=> L-Histidine + NADH + H+ (R01163, EC 1.1.1.23). Catalysed by histidinol dehydrogenase: hisD.

[Glycolysis (Embden-Meyerhof pathway), glucose => pyruvate (module M00001, complete in this genome)]
(1) alpha-D-Glucose <=> alpha-D-Glucose 6-phosphate. ATP + alpha-D-Glucose <=> ADP + alpha-D-Glucose 6-phosphate (R01786, EC 2.7.1.2). Catalysed by glucokinase: GU926_04055.
(2) alpha-D-Glucose 6-phosphate <=> D-Fructose 6-phosphate (R13199, EC 5.3.1.9). Catalysed by glucose-6-phosphate isomerase: GU926_15960.
(3) D-Fructose 6-phosphate <=> D-Fructose 1,6-bisphosphate. ATP + D-Fructose 6-phosphate <=> ADP + D-Fructose 1,6-bisphosphate (R00756, EC 2.7.1.11). Catalysed by 6-phosphofructokinase 1: pfkA (GU926_04755); 6-phosphofructokinase 2: GU926_10925.
(4) D-Fructose 1,6-bisphosphate <=> Glycerone phosphate + D-Glyceraldehyde 3-phosphate (R01068, EC 4.1.2.13). Catalysed by fructose-bisphosphate aldolase, class II: fbaA (GU926_11995); fructose-bisphosphate aldolase, class I: GU926_08015.
(5) Glycerone phosphate <=> D-Glyceraldehyde 3-phosphate. D-Glyceraldehyde 3-phosphate <=> Glycerone phosphate (R01015, EC 5.3.1.1). Catalysed by triosephosphate isomerase (TIM): GU926_10015.
(6) D-Glyceraldehyde 3-phosphate <=> 3-Phospho-D-glyceroyl phosphate. D-Glyceraldehyde 3-phosphate + Orthophosphate + NAD+ <=> 3-Phospho-D-glyceroyl phosphate + NADH + H+ (R01061, EC 1.2.1.12). Catalysed by glyceraldehyde 3-phosphate dehydrogenase (phosphorylating): gap (GU926_00660).
(7) 3-Phospho-D-glyceroyl phosphate <=> 3-Phospho-D-glycerate. ATP + 3-Phospho-D-glycerate <=> ADP + 3-Phospho-D-glyceroyl phosphate (R01512, EC 2.7.2.3). Catalysed by phosphoglycerate kinase: pgk (GU926_05100).
(8) 3-Phospho-D-glycerate <=> 2-Phospho-D-glycerate. 2-Phospho-D-glycerate <=> 3-Phospho-D-glycerate (R01518, EC 5.4.2.11, 5.4.2.12). Catalysed by 2,3-bisphosphoglycerate-independent phosphoglycerate mutase: GU926_11805; 2,3-bisphosphoglycerate-dependent phosphoglycerate mutase: GU926_00870.
(9) 2-Phospho-D-glycerate <=> Phosphoenolpyruvate. 2-Phospho-D-glycerate <=> Phosphoenolpyruvate + H2O (R00658, EC 4.2.1.11). Catalysed by enolase 1/2/3: GU926_15475.
(10) Phosphoenolpyruvate <=> Pyruvate. ATP + Pyruvate <=> ADP + Phosphoenolpyruvate (R00200, EC 2.7.1.40). Catalysed by pyruvate kinase: GU926_03725, pyk (GU926_16880).

[Lysine biosynthesis, DAP aminotransferase pathway, aspartate => lysine (module M00527, complete in this genome)]
(1) L-Aspartate <=> 4-Phospho-L-aspartate. ATP + L-Aspartate <=> ADP + 4-Phospho-L-aspartate (R00480, EC 2.7.2.4). Catalysed by aspartate kinase: GU926_04265, GU926_07505.
(2) 4-Phospho-L-aspartate <=> L-Aspartate 4-semialdehyde. L-Aspartate 4-semialdehyde + Orthophosphate + NADP+ <=> 4-Phospho-L-aspartate + NADPH + H+ (R02291, EC 1.2.1.11). Catalysed by aspartate-semialdehyde dehydrogenase: GU926_14890.
(3) L-Aspartate 4-semialdehyde <=> (2S,4S)-4-Hydroxy-2,3,4,5-tetrahydrodipicolinate. L-Aspartate 4-semialdehyde + Pyruvate <=> (2S,4S)-4-Hydroxy-2,3,4,5-tetrahydrodipicolinate + H2O (R10147, EC 4.3.3.7). Catalysed by 4-hydroxy-tetrahydrodipicolinate synthase: GU926_03445.
(4) (2S,4S)-4-Hydroxy-2,3,4,5-tetrahydrodipicolinate <=> 2,3,4,5-Tetrahydrodipicolinate. 2,3,4,5-Tetrahydrodipicolinate + NAD+ + H2O <=> (2S,4S)-4-Hydroxy-2,3,4,5-tetrahydrodipicolinate + NADH + H+ (R04198, EC 1.17.1.8). Catalysed by 4-hydroxy-tetrahydrodipicolinate reductase: dapB (GU926_01420). Alternatively: 2,3,4,5-Tetrahydrodipicolinate + NADP+ + H2O <=> (2S,4S)-4-Hydroxy-2,3,4,5-tetrahydrodipicolinate + NADPH + H+ (R04199, EC 1.17.1.8). Catalysed by 4-hydroxy-tetrahydrodipicolinate reductase: dapB.
(5) 2,3,4,5-Tetrahydrodipicolinate <=> LL-2,6-Diaminoheptanedioate. LL-2,6-Diaminoheptanedioate + 2-Oxoglutarate <=> 2,3,4,5-Tetrahydrodipicolinate + L-Glutamate + H2O (R07613, EC 2.6.1.83). Catalysed by LL-diaminopimelate aminotransferase: GU926_03765.
(6) LL-2,6-Diaminoheptanedioate <=> meso-2,6-Diaminoheptanedioate (R02735, EC 5.1.1.7). Catalysed by diaminopimelate epimerase: GU926_15535.
(7) meso-2,6-Diaminoheptanedioate <=> L-Lysine. meso-2,6-Diaminoheptanedioate <=> L-Lysine + CO2 (R00451, EC 4.1.1.20). Catalysed by diaminopimelate decarboxylase: lysA (GU926_04270).

[Deoxyribonucleotide biosynthesis, ADP/GDP/CDP/UDP => dATP/dGTP/dCTP/dUTP (module M00053, complete in this genome)]
(1) ADP <=> dADP. dADP + Thioredoxin disulfide + H2O <=> Thioredoxin + ADP (R02017, EC 1.17.4.1). Catalysed by ribonucleoside-diphosphate reductase alpha chain: GU926_02475, GU926_11425; ribonucleoside-diphosphate reductase beta chain: GU926_11420.
(2) dADP <=> dATP. ATP + dADP <=> ADP + dATP (R01137, EC 2.7.4.6). Catalysed by nucleoside-diphosphate kinase: GU926_14810.
(3) New starting compound: GDP <=> dGDP. dGDP + Thioredoxin disulfide + H2O <=> GDP + Thioredoxin (R02019, EC 1.17.4.1). Catalysed by ribonucleoside-diphosphate reductase alpha chain: GU926_02475, GU926_11425; ribonucleoside-diphosphate reductase beta chain: GU926_11420.
(4) dGDP <=> dGTP. ATP + dGDP <=> ADP + dGTP (R01857, EC 2.7.4.6). Catalysed by nucleoside-diphosphate kinase: GU926_14810.
(5) New starting compound: CDP <=> dCDP. dCDP + Thioredoxin disulfide + H2O <=> Thioredoxin + CDP (R02024, EC 1.17.4.1). Catalysed by ribonucleoside-diphosphate reductase alpha chain: GU926_02475, GU926_11425; ribonucleoside-diphosphate reductase beta chain: GU926_11420.
(6) dCDP <=> dCTP. ATP + dCDP <=> ADP + dCTP (R02326, EC 2.7.4.6). Catalysed by nucleoside-diphosphate kinase: GU926_14810.
(7) New starting compound: UDP <=> dUDP. dUDP + Thioredoxin disulfide + H2O <=> Thioredoxin + UDP (R02018, EC 1.17.4.1). Catalysed by ribonucleoside-diphosphate reductase alpha chain: GU926_02475, GU926_11425; ribonucleoside-diphosphate reductase beta chain: GU926_11420.
(8) dUDP <=> dUTP. ATP + dUDP <=> ADP + dUTP (R02331, EC 2.7.4.6). Catalysed by nucleoside-diphosphate kinase: GU926_14810.

[Gluconeogenesis, oxaloacetate => fructose-6P (module M00003, complete in this genome)]
(1) Oxaloacetate <=> Phosphoenolpyruvate. ATP + Oxaloacetate <=> ADP + Phosphoenolpyruvate + CO2 (R00341, EC 4.1.1.49). Catalysed by phosphoenolpyruvate carboxykinase (ATP): pckA (GU926_03025).
(2) Phosphoenolpyruvate <=> 2-Phospho-D-glycerate. Reaction R00658 (GU926_15475), as in step 9 of module M00001.
(3) 2-Phospho-D-glycerate <=> 3-Phospho-D-glycerate. Reaction R01518 (GU926_11805, GU926_00870), as in step 8 of module M00001.
(4) 3-Phospho-D-glycerate <=> 3-Phospho-D-glyceroyl phosphate. Reaction R01512 (pgk), as in step 7 of module M00001.
(5) 3-Phospho-D-glyceroyl phosphate <=> D-Glyceraldehyde 3-phosphate. Reaction R01061 (gap), as in step 6 of module M00001.
(6) D-Glyceraldehyde 3-phosphate <=> Glycerone phosphate. Reaction R01015 (GU926_10015), as in step 5 of module M00001.
(7) Glycerone phosphate + D-Glyceraldehyde 3-phosphate <=> D-Fructose 1,6-bisphosphate. Reaction R01068 (fbaA, GU926_08015), as in step 4 of module M00001.
